Porphyrin and chlorophyll metabolism in Lacticaseibacillus rhamnosus
Subsystem of Lactobacillus rhamnosus strain CNCM-I-3698 (Tjmoutinho/Lactobacillus), a genome-scale metabolic model of Lacticaseibacillus rhamnosus. It holds 14 reactions and 3 genes.
The model file names no subsystems; reactions are grouped by the subsystem or pathway that their identifiers have in BiGG, VMH, KEGG or MetaCyc, so a group may be only a fragment of its pathway.

reaction | equation | compartment | EC | gene rule | PMID
L-Glutamate:tRNA(Glu) ligase (AMP-forming) | ATP + L-Glutamate + tRNA-Glu -> PPi + AMP + H+ + L-Glutamyl-tRNA-Glu | cytosol | 6.1.1.17, 6.1.1.24 | 47715__SBML_DOTZSBML_DOT__peg_._276 | -
Coproporphyrinogen:oxygen oxidoreductase(decarboxylating) | O2 + 2 H+ + CoproporphyrinogenIII <-> 2 H2O + 2 CO2 + ProtoporphyrinogenIX | cytosol | 1.3.3.3 | 47715__SBML_DOTZSBML_DOT__peg_._818 | -
protoheme ferro-lyase (protoporphyrin-forming) | Protoporphyrin + Fe2+ <-> Heme + 2 H+ | cytosol | 4.99.1.1 | 47715__SBML_DOTZSBML_DOT__peg_._2396 | -
Nicotinate-nucleotide:dimethylbenzimidazole phospho-D-ribosyltransferase | Nicotinate ribonucleotide + Dimethylbenzimidazole -> H+ + Niacin + alpha-Ribazole 5'-phosphate | cytosol | 2.4.2.21 | - | -
alpha-ribazole 5-phosphate phosphatase | H2O + alpha-Ribazole 5'-phosphate -> Phosphate + alpha-Ribazole | cytosol | 3.1.3.73 | - | -
Adenosylcobalamin 5'-phosphate synthase | alpha-Ribazole + Adenosylcobinamide-GDP -> H+ + GMP + Calomide | cytosol | 2.7.8.26 | - | -
Uroporphyrinogen-III carboxy-lyase | 4 CO2 + CoproporphyrinogenIII -> 4 H+ + UroporphyrinogenIII | cytosol | 4.1.1.37 | - | -
S-Adenosyl-L-methionine:uroporphyrin-III C-methyltransferase | 2 S-Adenosyl-L-methionine + UroporphyrinogenIII -> 2 S-Adenosyl-homocysteine + H+ + Precorrin 2 | cytosol | 2.1.1.107 | - | -
S-Adenosyl-L-methionine:uroporphyrin-III C-methyltransferase | NAD + Precorrin 2 -> NADH + 2 H+ + Sirohydrochlorin | cytosol | 1.3.1.76 | - | -
S-Adenosyl-L-methionine:uroporphyrin-III C-methyltransferase | Sirohydrochlorin + Fe2+ -> 2 H+ + Siroheme | cytosol | 4.99.1.4 | - | -
Protoporphyrinogen-IX:oxygen oxidoreductase | 6 H2O + 2 Protoporphyrin -> 3 O2 + 2 ProtoporphyrinogenIX | cytosol | 1.3.3.4 | - | -
ATP:cobinamide Cobeta-adenosyltransferase | ATP + H+ + Cobinamide -> Triphosphate + Adenosyl cobinamide | cytosol | 2.5.1.17 | - | -
rxn04413 | GTP + Adenosyl cobinamide -> GDP + H+ + Adenosyl cobinamide phosphate | cytosol | 2.7.1.156 | - | -
Adenosyl cobinamide phosphate guanyltransferase | GTP + Adenosyl cobinamide phosphate -> PPi + H+ + Adenosylcobinamide-GDP | cytosol | 2.7.7.62 | - | -

Genes: 47715__SBML_DOTZSBML_DOT__peg_._276, 47715__SBML_DOTZSBML_DOT__peg_._818, 47715__SBML_DOTZSBML_DOT__peg_._2396